One subsystem of Andres (Talon-Jost/SynCom), a genome-scale metabolic model of an organism or community that the file does not name: 33 reactions and 5 genes.

1. Butanoate:CoA ligase (AMP-forming), EC 6.2.1.3
   ATP + CoA + Butyrate => PPi + H+ + AMP + Butyryl-CoA  (cytosol)
   Genes: gnl_DSMZ_unitig_0_quiver_consensus_3200476_3202149 or gnl_DSMZ_unitig_0_quiver_consensus_4565180_4563591 or gnl_DSMZ_unitig_0_quiver_consensus_5015478_5013751 or gnl_DSMZ_unitig_0_quiver_consensus_5258049_5256388 or gnl_DSMZ_unitig_0_quiver_consensus_5260070_5258406

2. Palmitate:CoA ligase (AMP-forming), EC 6.2.1.3
   ATP + CoA + Palmitate => PPi + H+ + AMP + Palmitoyl-CoA  (cytosol)
   Genes: gnl_DSMZ_unitig_0_quiver_consensus_3200476_3202149 or gnl_DSMZ_unitig_0_quiver_consensus_4565180_4563591 or gnl_DSMZ_unitig_0_quiver_consensus_5015478_5013751 or gnl_DSMZ_unitig_0_quiver_consensus_5258049_5256388 or gnl_DSMZ_unitig_0_quiver_consensus_5260070_5258406

3. FACOAL140(ISO), EC 6.2.1.3
   ATP + CoA + fa1 => PPi + AMP + fa1coa  (cytosol)
   Genes: gnl_DSMZ_unitig_0_quiver_consensus_3200476_3202149 or gnl_DSMZ_unitig_0_quiver_consensus_4565180_4563591 or gnl_DSMZ_unitig_0_quiver_consensus_5015478_5013751 or gnl_DSMZ_unitig_0_quiver_consensus_5258049_5256388 or gnl_DSMZ_unitig_0_quiver_consensus_5260070_5258406

4. FACOAL150(anteiso), EC 6.2.1.3
   ATP + CoA + fa4 => PPi + AMP + fa4coa  (cytosol)
   Genes: gnl_DSMZ_unitig_0_quiver_consensus_3200476_3202149 or gnl_DSMZ_unitig_0_quiver_consensus_4565180_4563591 or gnl_DSMZ_unitig_0_quiver_consensus_5015478_5013751 or gnl_DSMZ_unitig_0_quiver_consensus_5258049_5256388 or gnl_DSMZ_unitig_0_quiver_consensus_5260070_5258406

5. FACOAL150(ISO), EC 6.2.1.3
   ATP + CoA + fa3 => PPi + AMP + fa3coa  (cytosol)
   Genes: gnl_DSMZ_unitig_0_quiver_consensus_3200476_3202149 or gnl_DSMZ_unitig_0_quiver_consensus_4565180_4563591 or gnl_DSMZ_unitig_0_quiver_consensus_5015478_5013751 or gnl_DSMZ_unitig_0_quiver_consensus_5258049_5256388 or gnl_DSMZ_unitig_0_quiver_consensus_5260070_5258406

6. FACOAL160(ISO), EC 6.2.1.3
   ATP + CoA + fa6 => PPi + AMP + fa6coa  (cytosol)
   Genes: gnl_DSMZ_unitig_0_quiver_consensus_3200476_3202149 or gnl_DSMZ_unitig_0_quiver_consensus_4565180_4563591 or gnl_DSMZ_unitig_0_quiver_consensus_5015478_5013751 or gnl_DSMZ_unitig_0_quiver_consensus_5258049_5256388 or gnl_DSMZ_unitig_0_quiver_consensus_5260070_5258406

7. FACOAL170(anteiso), EC 6.2.1.3
   ATP + CoA + fa12 => PPi + AMP + fa12coa  (cytosol)
   Genes: gnl_DSMZ_unitig_0_quiver_consensus_3200476_3202149 or gnl_DSMZ_unitig_0_quiver_consensus_4565180_4563591 or gnl_DSMZ_unitig_0_quiver_consensus_5015478_5013751 or gnl_DSMZ_unitig_0_quiver_consensus_5258049_5256388 or gnl_DSMZ_unitig_0_quiver_consensus_5260070_5258406

8. FACOAL170(ISO), EC 6.2.1.3
   ATP + CoA + fa11 => PPi + AMP + fa11coa  (cytosol)
   Genes: gnl_DSMZ_unitig_0_quiver_consensus_3200476_3202149 or gnl_DSMZ_unitig_0_quiver_consensus_4565180_4563591 or gnl_DSMZ_unitig_0_quiver_consensus_5015478_5013751 or gnl_DSMZ_unitig_0_quiver_consensus_5258049_5256388 or gnl_DSMZ_unitig_0_quiver_consensus_5260070_5258406

9. acyl-coenzyme A ligase, EC 6.2.1.3
   ATP + CoA + Myristic acid => PPi + H+ + AMP + Myristoyl-CoA  (cytosol)
   Genes: gnl_DSMZ_unitig_0_quiver_consensus_3200476_3202149 or gnl_DSMZ_unitig_0_quiver_consensus_4565180_4563591 or gnl_DSMZ_unitig_0_quiver_consensus_5015478_5013751 or gnl_DSMZ_unitig_0_quiver_consensus_5258049_5256388 or gnl_DSMZ_unitig_0_quiver_consensus_5260070_5258406

10. fatty-acid-CoA ligase (decanoate transport via vectoral Co-A coupling), EC 6.2.1.3
   ATP [cytosol] + CoA [cytosol] + H+ [extracellular space] + Decanoate [extracellular space] => PPi [cytosol] + 2 H+ [cytosol] + AMP [cytosol] + Decanoyl-CoA [cytosol]
   Genes: gnl_DSMZ_unitig_0_quiver_consensus_3200476_3202149 or gnl_DSMZ_unitig_0_quiver_consensus_4565180_4563591 or gnl_DSMZ_unitig_0_quiver_consensus_5015478_5013751 or gnl_DSMZ_unitig_0_quiver_consensus_5258049_5256388 or gnl_DSMZ_unitig_0_quiver_consensus_5260070_5258406

11. fatty-acid-CoA ligase (dodecanoate transport via vectoral Co-A coupling), EC 6.2.1.3
   ATP [cytosol] + CoA [cytosol] + H+ [extracellular space] + ddca [extracellular space] => PPi [cytosol] + 2 H+ [cytosol] + AMP [cytosol] + Lauroyl-CoA [cytosol]
   Genes: gnl_DSMZ_unitig_0_quiver_consensus_3200476_3202149 or gnl_DSMZ_unitig_0_quiver_consensus_4565180_4563591 or gnl_DSMZ_unitig_0_quiver_consensus_5015478_5013751 or gnl_DSMZ_unitig_0_quiver_consensus_5258049_5256388 or gnl_DSMZ_unitig_0_quiver_consensus_5260070_5258406

12. fatty-acid-CoA ligase (tetradecanoate transport via vectoral Co-A coupling), EC 6.2.1.3
   ATP [cytosol] + CoA [cytosol] + H+ [extracellular space] + Myristic acid [extracellular space] => PPi [cytosol] + 2 H+ [cytosol] + AMP [cytosol] + Myristoyl-CoA [cytosol]
   Genes: gnl_DSMZ_unitig_0_quiver_consensus_3200476_3202149 or gnl_DSMZ_unitig_0_quiver_consensus_4565180_4563591 or gnl_DSMZ_unitig_0_quiver_consensus_5015478_5013751 or gnl_DSMZ_unitig_0_quiver_consensus_5258049_5256388 or gnl_DSMZ_unitig_0_quiver_consensus_5260070_5258406

13. fatty-acid-CoA ligase (tetradecenoate transport via vectoral Co-A coupling), EC 6.2.1.3
   ATP [cytosol] + CoA [cytosol] + H+ [extracellular space] + tetradecenoate [extracellular space] => PPi [cytosol] + H+ [cytosol] + AMP [cytosol] + Tetradecenoyl-CoA [cytosol]
   Genes: gnl_DSMZ_unitig_0_quiver_consensus_3200476_3202149 or gnl_DSMZ_unitig_0_quiver_consensus_4565180_4563591 or gnl_DSMZ_unitig_0_quiver_consensus_5015478_5013751 or gnl_DSMZ_unitig_0_quiver_consensus_5258049_5256388 or gnl_DSMZ_unitig_0_quiver_consensus_5260070_5258406

14. fatty-acid-CoA ligase (hexadecanoate transport via vectoral Co-A coupling), EC 6.2.1.3
   ATP [cytosol] + CoA [cytosol] + H+ [extracellular space] + Palmitate [extracellular space] => PPi [cytosol] + 2 H+ [cytosol] + AMP [cytosol] + Palmitoyl-CoA [cytosol]
   Genes: gnl_DSMZ_unitig_0_quiver_consensus_3200476_3202149 or gnl_DSMZ_unitig_0_quiver_consensus_4565180_4563591 or gnl_DSMZ_unitig_0_quiver_consensus_5015478_5013751 or gnl_DSMZ_unitig_0_quiver_consensus_5258049_5256388 or gnl_DSMZ_unitig_0_quiver_consensus_5260070_5258406

15. fatty-acid-CoA ligase (hexadecenoate transport via vectoral Co-A coupling), EC 6.2.1.3
   ATP [cytosol] + CoA [cytosol] + H+ [extracellular space] + hexadecenoate [extracellular space] => PPi [cytosol] + H+ [cytosol] + AMP [cytosol] + Hexadecenoyl-CoA [cytosol]
   Genes: gnl_DSMZ_unitig_0_quiver_consensus_3200476_3202149 or gnl_DSMZ_unitig_0_quiver_consensus_4565180_4563591 or gnl_DSMZ_unitig_0_quiver_consensus_5015478_5013751 or gnl_DSMZ_unitig_0_quiver_consensus_5258049_5256388 or gnl_DSMZ_unitig_0_quiver_consensus_5260070_5258406

16. fatty-acid-CoA ligase (octadecanoate transport via vectoral Co-A coupling), EC 6.2.1.3
   ATP [cytosol] + CoA [cytosol] + H+ [extracellular space] + ocdca [extracellular space] => PPi [cytosol] + 2 H+ [cytosol] + AMP [cytosol] + strcoa [cytosol]
   Genes: gnl_DSMZ_unitig_0_quiver_consensus_3200476_3202149 or gnl_DSMZ_unitig_0_quiver_consensus_4565180_4563591 or gnl_DSMZ_unitig_0_quiver_consensus_5015478_5013751 or gnl_DSMZ_unitig_0_quiver_consensus_5258049_5256388 or gnl_DSMZ_unitig_0_quiver_consensus_5260070_5258406

17. fatty-acid-CoA ligase (octadecenoate transport via vectoral Co-A coupling), EC 6.2.1.3
   ATP [cytosol] + CoA [cytosol] + H+ [extracellular space] + octadecenoate [extracellular space] => PPi [cytosol] + H+ [cytosol] + AMP [cytosol] + Octadecenoyl-CoA [cytosol]
   Genes: gnl_DSMZ_unitig_0_quiver_consensus_3200476_3202149 or gnl_DSMZ_unitig_0_quiver_consensus_4565180_4563591 or gnl_DSMZ_unitig_0_quiver_consensus_5015478_5013751 or gnl_DSMZ_unitig_0_quiver_consensus_5258049_5256388 or gnl_DSMZ_unitig_0_quiver_consensus_5260070_5258406

18. fatty-acid-CoA ligase (hexanoate transport via vectoral Co-A coupling), EC 6.2.1.3
   ATP [cytosol] + CoA [cytosol] + H+ [extracellular space] + Hexanoate [extracellular space] => PPi [cytosol] + 2 H+ [cytosol] + AMP [cytosol] + Hexanoyl-CoA [cytosol]
   Genes: gnl_DSMZ_unitig_0_quiver_consensus_3200476_3202149 or gnl_DSMZ_unitig_0_quiver_consensus_4565180_4563591 or gnl_DSMZ_unitig_0_quiver_consensus_5015478_5013751 or gnl_DSMZ_unitig_0_quiver_consensus_5258049_5256388 or gnl_DSMZ_unitig_0_quiver_consensus_5260070_5258406

19. fatty-acid-CoA ligase (octanoate transport via vectoral Co-A coupling), EC 6.2.1.3
   ATP [cytosol] + CoA [cytosol] + H+ [extracellular space] + octanoate [extracellular space] => PPi [cytosol] + 2 H+ [cytosol] + AMP [cytosol] + Octanoyl-CoA [cytosol]
   Genes: gnl_DSMZ_unitig_0_quiver_consensus_3200476_3202149 or gnl_DSMZ_unitig_0_quiver_consensus_4565180_4563591 or gnl_DSMZ_unitig_0_quiver_consensus_5015478_5013751 or gnl_DSMZ_unitig_0_quiver_consensus_5258049_5256388 or gnl_DSMZ_unitig_0_quiver_consensus_5260070_5258406

20. octanoyl-CoA ligase, EC 6.2.1.3
   ATP + CoA + octanoate => PPi + H+ + AMP + Octanoyl-CoA  (cytosol)
   Genes: gnl_DSMZ_unitig_0_quiver_consensus_3200476_3202149 or gnl_DSMZ_unitig_0_quiver_consensus_4565180_4563591 or gnl_DSMZ_unitig_0_quiver_consensus_5015478_5013751 or gnl_DSMZ_unitig_0_quiver_consensus_5258049_5256388 or gnl_DSMZ_unitig_0_quiver_consensus_5260070_5258406

21. fatty-acid--CoA ligase (octadecynoate), EC 6.2.1.3
   ATP + CoA + octadecynoate => PPi + AMP + Octadecynoyl-CoA  (cytosol)
   Genes: gnl_DSMZ_unitig_0_quiver_consensus_3200476_3202149 or gnl_DSMZ_unitig_0_quiver_consensus_4565180_4563591 or gnl_DSMZ_unitig_0_quiver_consensus_5015478_5013751 or gnl_DSMZ_unitig_0_quiver_consensus_5258049_5256388 or gnl_DSMZ_unitig_0_quiver_consensus_5260070_5258406

22. acyl-coenzyme A ligase, EC 6.2.1.3
   ATP + CoA + ocdca => PPi + H+ + AMP + strcoa  (cytosol)
   Genes: gnl_DSMZ_unitig_0_quiver_consensus_3200476_3202149 or gnl_DSMZ_unitig_0_quiver_consensus_4565180_4563591 or gnl_DSMZ_unitig_0_quiver_consensus_5015478_5013751 or gnl_DSMZ_unitig_0_quiver_consensus_5258049_5256388 or gnl_DSMZ_unitig_0_quiver_consensus_5260070_5258406

23. acyl-coenzyme A ligase, EC 6.2.1.3
   ATP + CoA + ddca => PPi + H+ + AMP + Lauroyl-CoA  (cytosol)
   Genes: gnl_DSMZ_unitig_0_quiver_consensus_3200476_3202149 or gnl_DSMZ_unitig_0_quiver_consensus_4565180_4563591 or gnl_DSMZ_unitig_0_quiver_consensus_5015478_5013751 or gnl_DSMZ_unitig_0_quiver_consensus_5258049_5256388 or gnl_DSMZ_unitig_0_quiver_consensus_5260070_5258406

24. fatty-acid--CoA ligase (decanoate), peroxisomal, EC 6.2.1.3
   ATP + CoA + Decanoate => PPi + H+ + AMP + Decanoyl-CoA  (cytosol)
   Genes: gnl_DSMZ_unitig_0_quiver_consensus_3200476_3202149 or gnl_DSMZ_unitig_0_quiver_consensus_4565180_4563591 or gnl_DSMZ_unitig_0_quiver_consensus_5015478_5013751 or gnl_DSMZ_unitig_0_quiver_consensus_5258049_5256388 or gnl_DSMZ_unitig_0_quiver_consensus_5260070_5258406

25. fatty-acid--CoA ligase (Iso-C16:1), EC 6.2.1.3
   ATP + CoA + Fatty acid (Iso-C16:1) <=> PPi + H+ + AMP + Iso-C16:1 CoA  (cytosol)
   Genes: gnl_DSMZ_unitig_0_quiver_consensus_3200476_3202149 or gnl_DSMZ_unitig_0_quiver_consensus_4565180_4563591 or gnl_DSMZ_unitig_0_quiver_consensus_5015478_5013751 or gnl_DSMZ_unitig_0_quiver_consensus_5258049_5256388 or gnl_DSMZ_unitig_0_quiver_consensus_5260070_5258406

26. fatty-acid--CoA ligase (anteiso-C17:1), EC 6.2.1.3
   ATP + CoA + Fatty acid (Anteiso-C17:1) <=> PPi + H+ + AMP + Anteiso-C17:1 CoA  (cytosol)
   Genes: gnl_DSMZ_unitig_0_quiver_consensus_3200476_3202149 or gnl_DSMZ_unitig_0_quiver_consensus_4565180_4563591 or gnl_DSMZ_unitig_0_quiver_consensus_5015478_5013751 or gnl_DSMZ_unitig_0_quiver_consensus_5258049_5256388 or gnl_DSMZ_unitig_0_quiver_consensus_5260070_5258406

27. fatty-acid--CoA ligase (Iso-C17:1), EC 6.2.1.3
   ATP + CoA + Fatty acid (Iso-C17:1) <=> PPi + H+ + AMP + Iso-C17:1 CoA  (cytosol)
   Genes: gnl_DSMZ_unitig_0_quiver_consensus_3200476_3202149 or gnl_DSMZ_unitig_0_quiver_consensus_4565180_4563591 or gnl_DSMZ_unitig_0_quiver_consensus_5015478_5013751 or gnl_DSMZ_unitig_0_quiver_consensus_5258049_5256388 or gnl_DSMZ_unitig_0_quiver_consensus_5260070_5258406

28. fatty-acid--CoA ligase (Iso-C14:0), EC 6.2.1.3
   ATP + CoA + fa1 => PPi + AMP + Iso-C14:0 CoA  (cytosol)
   Genes: gnl_DSMZ_unitig_0_quiver_consensus_3200476_3202149 or gnl_DSMZ_unitig_0_quiver_consensus_4565180_4563591 or gnl_DSMZ_unitig_0_quiver_consensus_5015478_5013751 or gnl_DSMZ_unitig_0_quiver_consensus_5258049_5256388 or gnl_DSMZ_unitig_0_quiver_consensus_5260070_5258406

29. fatty-acid--CoA ligase (anteiso-C15:0), EC 6.2.1.3
   ATP + CoA + fa4 => PPi + AMP + Anteiso-C15:0 CoA  (cytosol)
   Genes: gnl_DSMZ_unitig_0_quiver_consensus_3200476_3202149 or gnl_DSMZ_unitig_0_quiver_consensus_4565180_4563591 or gnl_DSMZ_unitig_0_quiver_consensus_5015478_5013751 or gnl_DSMZ_unitig_0_quiver_consensus_5258049_5256388 or gnl_DSMZ_unitig_0_quiver_consensus_5260070_5258406

30. fatty-acid--CoA ligase (Iso-C15:0), EC 6.2.1.3
   ATP + CoA + fa3 => PPi + AMP + Iso-C15:0 CoA  (cytosol)
   Genes: gnl_DSMZ_unitig_0_quiver_consensus_3200476_3202149 or gnl_DSMZ_unitig_0_quiver_consensus_4565180_4563591 or gnl_DSMZ_unitig_0_quiver_consensus_5015478_5013751 or gnl_DSMZ_unitig_0_quiver_consensus_5258049_5256388 or gnl_DSMZ_unitig_0_quiver_consensus_5260070_5258406

31. fatty-acid--CoA ligase (Iso-C16:0), EC 6.2.1.3
   ATP + CoA + fa6 => PPi + AMP + Iso-C16:0 CoA  (cytosol)
   Genes: gnl_DSMZ_unitig_0_quiver_consensus_3200476_3202149 or gnl_DSMZ_unitig_0_quiver_consensus_4565180_4563591 or gnl_DSMZ_unitig_0_quiver_consensus_5015478_5013751 or gnl_DSMZ_unitig_0_quiver_consensus_5258049_5256388 or gnl_DSMZ_unitig_0_quiver_consensus_5260070_5258406

32. fatty-acid--CoA ligase (Iso-C17:0), EC 6.2.1.3
   ATP + CoA + fa11 => PPi + AMP + Iso-C17:0 CoA  (cytosol)
   Genes: gnl_DSMZ_unitig_0_quiver_consensus_3200476_3202149 or gnl_DSMZ_unitig_0_quiver_consensus_4565180_4563591 or gnl_DSMZ_unitig_0_quiver_consensus_5015478_5013751 or gnl_DSMZ_unitig_0_quiver_consensus_5258049_5256388 or gnl_DSMZ_unitig_0_quiver_consensus_5260070_5258406

33. acyl coa transferase (c18:1(c9)), EC 6.2.1.3
   ATP + CoA + Oleate => PPi + H+ + AMP + cis-octadec-9-enoyl-coa  (cytosol)
   Genes: gnl_DSMZ_unitig_0_quiver_consensus_3200476_3202149 or gnl_DSMZ_unitig_0_quiver_consensus_4565180_4563591 or gnl_DSMZ_unitig_0_quiver_consensus_5015478_5013751 or gnl_DSMZ_unitig_0_quiver_consensus_5258049_5256388 or gnl_DSMZ_unitig_0_quiver_consensus_5260070_5258406

Genes: gnl_DSMZ_unitig_0_quiver_consensus_3200476_3202149, gnl_DSMZ_unitig_0_quiver_consensus_4565180_4563591, gnl_DSMZ_unitig_0_quiver_consensus_5015478_5013751, gnl_DSMZ_unitig_0_quiver_consensus_5258049_5256388, gnl_DSMZ_unitig_0_quiver_consensus_5260070_5258406

Subsystem: linoleate biosynthesis II (animals)